One subsystem of 471189.9 (emmamglass/ProbioticsAndWomensHealth), a genome-scale metabolic model of Gordonibacter pamelaeae: 49 reactions and 44 genes.
The model file names no subsystems; reactions are grouped by the subsystem or pathway that their identifiers have in BiGG, VMH, KEGG or MetaCyc, so a group may be only a fragment of its pathway.
Identifiers like emt:CPZ25_014430 are KEGG genes, often of other species, which seem to stand in for this genome's matching genes.

1. 5'-Nucleotidase (Dcmp), EC 3.1.3.-, 3.1.3.5
   dCMP + H2O => Deoxycytidine + Phosphate  (cytosol)
   Genes: emt:CPZ25_014430 or bih:BIP78_1623 or gpa:GPA_27650 or grc:GI584_21575

2. Deoxycytidine aminohydrolase, EC 3.5.4.14, 3.5.4.5
   H2O + H+ + Deoxycytidine <=> NH3 + Deoxyuridine  (cytosol)
   Genes: dau:Daud_2046

3. deoxyuridine:orthophosphate 2-deoxy-D-ribosyltransferase, EC 2.4.2.1, 2.4.2.23, 2.4.2.3
   Phosphate + Deoxyuridine <=> Uracil + deoxyribose-1-phosphate  (cytosol)
   Genes: gpa:GPA_02400

4. Uracil,Fmnh2:Oxygen Oxidoreductase (Uracil Hydroxylating, Ring-Opening), EC 1.14.99.46
   Uracil + O2 + FMNH2 => (2Z)-3-(carbamoylamino)prop-2-eneperoxoic acid + FMN  (cytosol)
   Genes: hyb:Q5W_04360

5. UMP diphosphorylase, EC 2.4.2.9
   Uracil + PRPP => PPi + H+ + UMP  (cytosol)
   Genes: gpa:GPA_32670 or gpa:GPA_33010

6. Rxnqt-4150, EC 3.1.3.5
   H2O + UMP => Uridine + Phosphate  (cytosol)
   Genes: emt:CPZ25_014430 or bih:BIP78_1623 or gpa:GPA_27650 or grc:GI584_21575

7. Cytidine Deaminase, EC 3.5.4.5
   H2O + H+ + Cytidine <=> NH3 + Uridine  (cytosol)
   Genes: dau:Daud_2046

8. Ump Kinase, EC 2.7.4.14, 2.7.4.22, 2.7.4.4
   ATP + H+ + UMP <=> ADP + UDP  (cytosol)
   Genes: ele:Elen_1333 or gpa:GPA_08030

9. 5,6-Dihydrouracil:NAD+ oxidoreductase, EC 1.3.1.1
   Hydrouracil + NAD <=> NADH + H+ + Uracil  (cytosol)
   Genes: alq:C7Y71_003520

10. Cytidine-5'-Monophosphate Phosphohydrolase, EC 3.1.3.5, 3.1.3.91
   CMP + H2O => Cytidine + Phosphate  (cytosol)
   Genes: emt:CPZ25_014430 or bih:BIP78_1623 or gpa:GPA_27650 or grc:GI584_21575

11. ODCase, EC 4.1.1.23
   Orotidylic acid + H+ => CO2 + UMP  (cytosol)
   Genes: eyy:EGYY_14540

12. Dcmp Aminohydrolase, EC 3.5.4.12
   H2O + H+ + dCMP <=> NH3 + dUMP  (cytosol)
   Genes: gpa:GPA_32660

13. 5'-Nucleotidase (Dump), EC 3.1.3.5
   dUMP + H2O => Deoxyuridine + Phosphate  (cytosol)
   Genes: emt:CPZ25_014430 or bih:BIP78_1623 or gpa:GPA_27650 or grc:GI584_21575

14. ATP:dUMP phosphotransferase, EC 2.7.4.4, 2.7.4.9
   ATP + H+ + dUMP <=> ADP + dUDP  (cytosol)
   Genes: eyy:EGYY_10880 or mcab:HXZ27_02320

15. 2'-Deoxyuridine 5'-diphosphate:oxidized-thioredoxin, EC 1.17.4.1
   UDP + trdrd <=> dUDP + trdox + H2O  (cytosol)
   Genes: saf:SULAZ_0115 or mkr:MKOR_38700 or mtp:Mthe_1314

16. Dudp Phosphotransferase, EC 2.7.4.6
   ATP + dUDP <=> ADP + dUTP  (cytosol)
   Genes: gpa:GPA_23150

17. Dutp Pyrophosphatase, EC 3.6.1.19, 3.6.1.23
   dUTP + H2O => PPi + 2 H+ + dUMP  (cytosol)
   Genes: ele:Elen_1954 or gpa:GPA_03760

18. 5,10-Methylenetetrahydrofolate,Nadph:Dump C-Methyltransferase, EC 2.1.1.148
   5-10-Methylenetetrahydrofolate + dUMP + FADH2 <=> FAD + Tetrahydrofolate + dTMP  (cytosol)
   Genes: gpa:GPA_31450

19. 5'-nucleotidase (dTMP), EC 3.1.3.35, 3.1.3.5
   dTMP + H2O => Thymidine + Phosphate  (cytosol)
   Genes: emt:CPZ25_014430 or bih:BIP78_1623 or gpa:GPA_27650 or grc:GI584_21575

20. Thymidylate Kinase, EC 2.7.4.12, 2.7.4.13, 2.7.4.9
   ATP + H+ + dTMP <=> ADP + dTDP  (cytosol)
   Genes: eyy:EGYY_10880 or mcab:HXZ27_02320

21. Dtdp Phosphotransferase, EC 2.7.4.6
   dTDP + ATP <=> TTP + ADP  (cytosol)
   Genes: gpa:GPA_23150

22. 2'-Deoxycytidine diphosphate:oxidized-thioredoxin 2'-oxidoreductase, EC 1.17.4.1
   CDP + trdrd <=> dCDP + H2O + trdox  (cytosol)
   Genes: saf:SULAZ_0115 or mkr:MKOR_38700 or mtp:Mthe_1314

23. Dcdp Phosphotransferase, EC 2.7.4.6
   ATP + dCDP <=> dCTP + ADP  (cytosol)
   Genes: gpa:GPA_23150

24. Cytidylate Kinase, EC 2.7.4.14, 2.7.4.25
   ATP + H+ + dCMP <=> ADP + dCDP  (cytosol)
   Genes: ele:Elen_1333

25. Thioredoxin Reductase (Nadph), EC 1.6.4.5, 1.8.1.9
   NADPH + H+ + trdox <=> NADP + trdrd  (cytosol)
   Genes: cpau:EHF44_24830 or aba:Acid345_0476 or gpa:GPA_23980 or gpa:GPA_02440 or myn:MyAD_13165 or pra:PALO_10745

26. Beta-ureidopropionase, EC 3.5.1.6
   3-Ureidopropanoate + H2O + 2 H+ => CO2 + NH3 + beta-Alanine  (cytosol)
   Genes: diz:CT688_10980 or gpa:GPA_24570

27. 3-Ureidoisobutyrate amidohydrolase, EC 3.5.1.6
   3-Ureidoisobutyrate + H2O + 2 H+ => L-3-Amino-isobutyrate + CO2 + NH3  (cytosol)
   Genes: diz:CT688_10980 or gpa:GPA_24570

28. CARBPSYN-RXN, EC 6.3.5.5
   H2O + 2 ATP + L-Glutamine + H2CO3 => 2 ADP + Phosphate + L-Glutamate + 2 H+ + Carbamoylphosphate  (cytosol)
   Genes: gpa:GPA_33210 or ddn:DND132_2441 or haxi:HAALTHF_04080n or ctc:CTC_01706 or eyy:EGYY_14690

29. ASPCARBTRANS-RXN, EC 2.1.3.2
   L-Aspartate + Carbamoylphosphate => Phosphate + H+ + N-Carbamoyl-L-aspartate  (cytosol)
   Genes: gpa:GPA_33020

30. Dihydroorotase, EC 3.5.2.3
   N-Carbamoyl-L-aspartate + H+ <=> S-Dihydroorotate + H2O  (cytosol)
   Genes: eyy:EGYY_14700

31. (S)-Dihydroorotate:Nad+ Oxidoreductase, EC 1.3.1.14, 1.3.3.2
   NAD + S-Dihydroorotate <=> NADH + H+ + Orotate  (cytosol)
   Genes: ele:Elen_1663

32. OPRT, EC 2.4.2.10
   PPi + H+ + Orotidylic acid <=> Orotate + PRPP  (cytosol)
   Genes: gpa:GPA_18480

33. ATP:UDP phosphotransferase, EC 2.7.4.6
   ATP + UDP <=> ADP + UTP  (cytosol)
   Genes: gpa:GPA_23150

34. CTP synthase, EC 6.3.4.2
   UTP + H2O + ATP + L-Glutamine => ADP + Phosphate + L-Glutamate + CTP + 2 H+  (cytosol)
   Genes: gpa:GPA_02130

35. ATP:CDP phosphotransferase, EC 2.7.4.6
   ATP + CDP <=> ADP + CTP  (cytosol)
   Genes: gpa:GPA_23150

36. Ctp Diphosphohydrolase (Diphosphate-Forming), EC 3.6.1.-, 3.6.1.65, 3.6.1.8
   CTP + H2O => PPi + CMP + 2 H+  (cytosol)
   Genes: amih:CO731_03398

37. Utp:Ammonia Ligase (Adp-Forming), EC 6.3.4.2
   ATP + NH3 + UTP => ADP + Phosphate + CTP + 2 H+  (cytosol)
   Genes: gpa:GPA_02130

38. Uridine triphosphate pyrophosphohydrolase, EC 3.6.1.19, 3.6.1.8
   H2O + UTP => PPi + 2 H+ + UMP  (cytosol)
   Genes: amih:CO731_03398

39. Atp:2'-Deoxy-5-Hydroxymethylcytidine-5'-Diphosphate Phosphotransferase, EC 2.7.4.6
   2'-Deoxy-5-hydroxymethylcytidine-5'-diphosphate + ATP <=> 2'-Deoxy-5-hydroxymethylcytidine-5'-triphosphate + ADP  (cytosol)
   Genes: gpa:GPA_23150

40. 2',3'-Cyclic UMP 3'-nucleotidohydrolase, EC 3.1.4.16
   2',3'-Cyclic UMP + H2O <=> 3'-UMP + H+  (cytosol)
   Genes: grc:GI584_21575

41. 3'-nucleotidase (3'-UMP), EC 3.1.3.6
   H2O + 3'-UMP => Phosphate + Uridine  (cytosol)
   Genes: grc:GI584_21575

42. 2',3'-Cyclic CMP 3'-nucleotidohydrolase, EC 3.1.4.16
   2',3'-Cyclic CMP + H2O <=> 3'-CMP + H+  (cytosol)
   Genes: grc:GI584_21575

43. 3'-nucleotidase (3'-cMP), EC 3.1.3.6
   H2O + 3'-CMP => Phosphate + Cytidine  (cytosol)
   Genes: grc:GI584_21575

44. Cytidylate Kinase, EC 2.7.4.14, 2.7.4.25
   ATP + CMP + H+ <=> ADP + CDP  (cytosol)
   Genes: ele:Elen_1333

45. P1,P4-Bis(5'-Uridyl)-Tetraphosphate Uridylohydrolase, EC 3.6.1.17
   UppppU + H2O => UTP + H+ + UMP  (cytosol)
   Genes: mbg:BN140_2478

46. 5-Methylcytosine aminohydrolase, EC 3.5.4.1
   5-Methylcytosine + H2O + H+ <=> Thymine + NH3  (cytosol)
   Genes: loki:Lokiarch_40350

47. 5,6-Dihydrothymine:NAD+ oxidoreductase, EC 1.3.1.1
   Dihydrothymine + NAD <=> NADH + H+ + Thymine  (cytosol)
   Genes: alq:C7Y71_003520

48. Cytosine aminohydrolase, EC 3.5.4.1
   Cytosine + H2O + H+ => NH3 + Uracil  (cytosol)
   Genes: loki:Lokiarch_40350

49. Udpglucose Pyrophosphohydrolase, EC 3.6.1.45, 3.6.1.8, 3.6.1.9
   H2O + UDP-glucose => 2 H+ + Glucose-1-phosphate + UMP  (cytosol)
   Genes: amih:CO731_03398

Subsystem: Pyrimidine metabolism